# Metabolic pathways - Streptococcus agalactiae NEM316 (serotype III) (part 2 of 4)
KEGG pathway san01100
Organism: Streptococcus agalactiae NEM316 (serotype III) (Prokaryotes > Bacteria > Bacilli > Streptococcus)
Genes are placed on KEGG's reference pathway by orthology. The organism may not use every step.

Serine biosynthesis, glycerate-3P => serine (module M00020, complete in this genome)
(1) 3-Phospho-D-glycerate <=> 3-Phosphonooxypyruvate. 3-Phospho-D-glycerate + NAD+ <=> 3-Phosphonooxypyruvate + NADH + H+ (R01513, EC 1.1.1.95). Catalysed by D-3-phosphoglycerate dehydrogenase / 2-oxoglutarate reductase: gbs1619.
(2) 3-Phosphonooxypyruvate <=> O-Phospho-L-serine. O-Phospho-L-serine + 2-Oxoglutarate <=> 3-Phosphonooxypyruvate + L-Glutamate (R04173, EC 2.6.1.52). Catalysed by phosphoserine aminotransferase: serC.
(3) O-Phospho-L-serine <=> L-Serine. O-Phospho-L-serine + H2O <=> L-Serine + Orthophosphate (R00582, EC 3.1.3.3). Catalysed by phosphoserine phosphatase: gbs0605.

C10-C20 isoprenoid biosynthesis, bacteria (module M00364, complete in this genome)
(1) Dimethylallyl diphosphate + Isopentenyl diphosphate <=> Geranyl diphosphate. Dimethylallyl diphosphate + Isopentenyl diphosphate <=> Diphosphate + Geranyl diphosphate (R01658, EC 2.5.1.1). Catalysed by geranylgeranyl diphosphate synthase, type II: gbs0544.
(2) Geranyl diphosphate + Isopentenyl diphosphate <=> trans,trans-Farnesyl diphosphate. Geranyl diphosphate + Isopentenyl diphosphate <=> Diphosphate + trans,trans-Farnesyl diphosphate (R02003, EC 2.5.1.10). Catalysed by geranylgeranyl diphosphate synthase, type II: gbs0544.
(3) trans,trans-Farnesyl diphosphate + Isopentenyl diphosphate <=> Geranylgeranyl diphosphate. trans,trans-Farnesyl diphosphate + Isopentenyl diphosphate <=> Diphosphate + Geranylgeranyl diphosphate (R02061, EC 2.5.1.29). Catalysed by geranylgeranyl diphosphate synthase, type II: gbs0544.

Proline biosynthesis, glutamate => proline (module M00015, complete in this genome)
(1) L-Glutamate <=> L-Glutamyl 5-phosphate. ATP + L-Glutamate <=> ADP + L-Glutamyl 5-phosphate (R00239, EC 2.7.2.11). Catalysed by glutamate 5-kinase: proB.
(2) L-Glutamyl 5-phosphate <=> L-Glutamate 5-semialdehyde. L-Glutamate 5-semialdehyde + Orthophosphate + NADP+ <=> L-Glutamyl 5-phosphate + NADPH + H+ (R03313, EC 1.2.1.41). Catalysed by glutamate-5-semialdehyde dehydrogenase: proA.
(3) L-Glutamate 5-semialdehyde <=> (S)-1-Pyrroline-5-carboxylate. L-Glutamate 5-semialdehyde <=> (S)-1-Pyrroline-5-carboxylate + H2O (R03314). Non-enzymatic.
(4) (S)-1-Pyrroline-5-carboxylate <=> L-Proline. L-Proline + NADP+ <=> (S)-1-Pyrroline-5-carboxylate + NADPH + H+ (R01251, EC 1.5.1.2). Catalysed by pyrroline-5-carboxylate reductase: gbs0171.

Arginine biosynthesis, ornithine => arginine (module M00844, complete in this genome)
(1) Carbamoyl phosphate + L-Ornithine <=> L-Citrulline. Carbamoyl phosphate + L-Ornithine <=> Orthophosphate + L-Citrulline (R01398, EC 2.1.3.3). Catalysed by ornithine carbamoyltransferase: gbs2085, gbs2124.
(2) L-Citrulline + L-Aspartate <=> N-(L-Arginino)succinate. ATP + L-Citrulline + L-Aspartate <=> AMP + Diphosphate + N-(L-Arginino)succinate (R01954, EC 6.3.4.5). Catalysed by argininosuccinate synthase: gbs0123.
(3) N-(L-Arginino)succinate <=> L-Arginine + Fumarate. N-(L-Arginino)succinate <=> Fumarate + L-Arginine (R01086, EC 4.3.2.1). Catalysed by argininosuccinate lyase: gbs0124.

CMP-Neu5Ac biosynthesis, bacteria, UDP-GlcNAc => CMP-Neu5Ac (module M00922, complete in this genome)
(1) UDP-N-acetyl-alpha-D-glucosamine <=> N-Acetyl-D-mannosamine. UDP-N-acetyl-alpha-D-glucosamine + H2O <=> N-Acetyl-D-mannosamine + UDP (R00414, EC 3.2.1.183). Catalysed by UDP-N-acetylglucosamine 2-epimerase (hydrolysing): neuC.
(2) N-Acetyl-D-mannosamine <=> N-Acetylneuraminate. N-Acetylneuraminate + Orthophosphate <=> N-Acetyl-D-mannosamine + Phosphoenolpyruvate + H2O (R01804, EC 2.5.1.56). Catalysed by N-acetylneuraminate synthase: neuB.
(3) N-Acetylneuraminate <=> CMP-N-acetylneuraminate. CTP + N-Acetylneuraminate <=> Diphosphate + CMP-N-acetylneuraminate (R01117, EC 2.7.7.43). Catalysed by N-acylneuraminate cytidylyltransferase: neuA.

Cysteine biosynthesis, serine => cysteine (module M00021, complete in this genome)
(1) L-Serine <=> O-Acetyl-L-serine. L-Serine + Acetyl-CoA <=> O-Acetyl-L-serine + CoA (R00586, EC 2.3.1.30). Catalysed by serine O-acetyltransferase: cysE.
(2) O-Acetyl-L-serine + Hydrogen sulfide <=> L-Cysteine. O-Acetyl-L-serine + Hydrogen sulfide <=> L-Cysteine + Acetate (R00897, EC 2.5.1.47). Catalysed by cysteine synthase: cysK.

Phosphate acetyltransferase-acetate kinase pathway, acetyl-CoA => acetate (module M00579, complete in this genome)
(1) Acetyl-CoA <=> Acetyl phosphate. Acetyl-CoA + Orthophosphate <=> CoA + Acetyl phosphate (R00230, EC 2.3.1.8). Catalysed by phosphate acetyltransferase: pta.
(2) Acetyl phosphate <=> Acetate. ATP + Acetate <=> ADP + Acetyl phosphate (R00315, EC 2.7.2.1). Catalysed by acetate kinase: ackA.

Glycogen degradation, glycogen => glucose-6P (module M00855, complete in this genome)
(1) Starch <=> D-Glucose 1-phosphate. Starch + Orthophosphate <=> Amylose + D-Glucose 1-phosphate (R02111, EC 2.4.1.1). Catalysed by glycogen phosphorylase: gbs1507; 4-alpha-glucanotransferase: gbs1508; pullulanase: gbs0870.
(2) D-Glucose 1-phosphate <=> D-Glucose 6-phosphate (R08639, EC 5.4.2.2). Catalysed by phosphoglucomutase: gbs0539, gbs1100.

Tetrahydrofolate biosynthesis, GTP => THF (module M00126, partly present)
(1) GTP <=> Formamidopyrimidine nucleoside triphosphate. GTP + H2O <=> Formamidopyrimidine nucleoside triphosphate (R00428, EC 3.5.4.16). Catalysed by GTP cyclohydrolase IA: gbs1183.
(2) Formamidopyrimidine nucleoside triphosphate <=> 2,5-Diaminopyrimidine nucleoside triphosphate. Formamidopyrimidine nucleoside triphosphate + H2O <=> 2,5-Diaminopyrimidine nucleoside triphosphate + Formate (R05046, EC 3.5.4.16). Catalysed by GTP cyclohydrolase IA: gbs1183.
(3) 2,5-Diaminopyrimidine nucleoside triphosphate <=> 2,5-Diamino-6-(5'-triphosphoryl-3',4'-trihydroxy-2'-oxopentyl)-amino-4-oxopyrimidine (R05048, EC 3.5.4.16). Catalysed by GTP cyclohydrolase IA: gbs1183.
(4) 2,5-Diamino-6-(5'-triphosphoryl-3',4'-trihydroxy-2'-oxopentyl)-amino-4-oxopyrimidine <=> 7,8-Dihydroneopterin 3'-triphosphate. 7,8-Dihydroneopterin 3'-triphosphate + H2O <=> 2,5-Diamino-6-(5'-triphosphoryl-3',4'-trihydroxy-2'-oxopentyl)-amino-4-oxopyrimidine (R04639, EC 3.5.4.16). Catalysed by GTP cyclohydrolase IA: gbs1183.
(5) 7,8-Dihydroneopterin 3'-triphosphate <=> Dihydroneopterin phosphate. Reaction R04638. No gene is listed for this step.
(6) Dihydroneopterin phosphate <=> 7,8-Dihydroneopterin. Reaction R04621. No gene is listed for this step.
(7) 7,8-Dihydroneopterin <=> 6-(Hydroxymethyl)-7,8-dihydropterin. 7,8-Dihydroneopterin <=> Glycolaldehyde + 6-(Hydroxymethyl)-7,8-dihydropterin (R03504, EC 4.1.2.25). Catalysed by 7,8-dihydroneopterin aldolase/epimerase/oxygenase: gbs1181.
(8) 6-(Hydroxymethyl)-7,8-dihydropterin <=> 6-Hydroxymethyl-7,8-dihydropterin diphosphate. ATP + 6-(Hydroxymethyl)-7,8-dihydropterin <=> AMP + 6-Hydroxymethyl-7,8-dihydropterin diphosphate (R03503, EC 2.7.6.3). Catalysed by 2-amino-4-hydroxy-6-hydroxymethyldihydropteridine diphosphokinase: gbs1180.
(9) From the product of step 7: 6-(Hydroxymethyl)-7,8-dihydropterin <=> Dihydropteroate. 6-(Hydroxymethyl)-7,8-dihydropterin + 4-Aminobenzoate <=> Dihydropteroate + H2O (R03066, EC 2.5.1.15). Catalysed by dihydropteroate synthase: gbs1182.
(10) From the product of step 8: 6-Hydroxymethyl-7,8-dihydropterin diphosphate <=> Dihydropteroate. 6-Hydroxymethyl-7,8-dihydropterin diphosphate + 4-Aminobenzoate <=> Diphosphate + Dihydropteroate (R03067, EC 2.5.1.15). Catalysed by dihydropteroate synthase: gbs1182.
(11) Dihydropteroate <=> Dihydrofolate. ATP + Dihydropteroate + L-Glutamate <=> ADP + Orthophosphate + Dihydrofolate (R02237, EC 6.3.2.12, 6.3.2.17). Catalysed by dihydrofolate synthase / folylpolyglutamate synthase: gbs1184.
(12) Dihydrofolate <=> Tetrahydrofolate. Tetrahydrofolate + NAD+ <=> Dihydrofolate + NADH + H+ (R00936, EC 1.5.1.3). Catalysed by dihydrofolate reductase: dfrA. Alternatively: Tetrahydrofolate + NADP+ <=> Dihydrofolate + NADPH + H+ (R00939, EC 1.5.1.3). Catalysed by dihydrofolate reductase: dfrA.

Reductive pentose phosphate cycle (Calvin cycle) (module M00165, partly present)
(1) CO2 + D-Ribulose 1,5-bisphosphate <=> 3-Phospho-D-glycerate. Reaction R00024. No gene is listed for this step.
(2) 3-Phospho-D-glycerate <=> 3-Phospho-D-glyceroyl phosphate. Reaction R01512 (gbs1809), as in step 7 of module M00001.
(3) 3-Phospho-D-glyceroyl phosphate <=> D-Glyceraldehyde 3-phosphate. Reaction R01061 (gbs1811), as in step 6 of module M00001.
(4) D-Glyceraldehyde 3-phosphate <=> Glycerone phosphate. Reaction R01015 (gbs0783), as in step 5 of module M00001.
(5) D-Glyceraldehyde 3-phosphate + Glycerone phosphate <=> D-Fructose 1,6-bisphosphate. Reaction R01068 (gbs0125), as in step 4 of module M00001.
(6) D-Fructose 1,6-bisphosphate <=> D-Fructose 6-phosphate. D-Fructose 1,6-bisphosphate + H2O <=> D-Fructose 6-phosphate + Orthophosphate (R00762, EC 3.1.3.11). Catalysed by fructose-1,6-bisphosphatase III: gbs0562.
(7) D-Fructose 6-phosphate + D-Glyceraldehyde 3-phosphate <=> D-Erythrose 4-phosphate + D-Xylulose 5-phosphate. Reaction R01067 (gbs0194, gbs0195, gbs0268), as in step 1 of module M00007.
(8) D-Erythrose 4-phosphate + Glycerone phosphate <=> Sedoheptulose 1,7-bisphosphate. Sedoheptulose 1,7-bisphosphate <=> Glycerone phosphate + D-Erythrose 4-phosphate (R01829, EC 4.1.2.13). Catalysed by fructose-bisphosphate aldolase, class II: gbs0125.
(9) From the product of step 7: D-Erythrose 4-phosphate + D-Fructose 6-phosphate <=> Sedoheptulose 7-phosphate + D-Glyceraldehyde 3-phosphate. Reaction R08575 (gbs1850), as in step 2 of module M00007.
(10) From the product of step 8: Sedoheptulose 1,7-bisphosphate <=> Sedoheptulose 7-phosphate. Reaction R01845. No gene is listed for this step.
(11) Sedoheptulose 7-phosphate + D-Glyceraldehyde 3-phosphate <=> D-Ribose 5-phosphate + D-Xylulose 5-phosphate. Reaction R01641 (gbs0194, gbs0195, gbs0268), as in step 3 of module M00007.
(12) D-Ribose 5-phosphate <=> D-Ribulose 5-phosphate. Reaction R01056 (gbs1256), as in step 5 of module M00007.
(13) From the product of step 11: D-Xylulose 5-phosphate <=> D-Ribulose 5-phosphate. Reaction R01529 (gbs1819), as in step 4 of module M00007.
(14) D-Ribulose 5-phosphate <=> D-Ribulose 1,5-bisphosphate. Reaction R01523. No gene is listed for this step.

Methionine biosynthesis, aspartate => homoserine => methionine (module M00017, partly present)
(1) L-Aspartate <=> 4-Phospho-L-aspartate. Reaction R00480 (gbs0327), as in step 1 of module M00018.
(2) 4-Phospho-L-aspartate <=> L-Aspartate 4-semialdehyde. Reaction R02291 (gbs1086), as in step 2 of module M00018.
(3) L-Aspartate 4-semialdehyde <=> L-Homoserine. Reaction R01773 (gbs1187), as in step 3 of module M00018. Alternatively: Reaction R01775 (gbs1187), as in step 3 of module M00018.
(4) L-Homoserine <=> O-Succinyl-L-homoserine. Reaction R01777. No gene is listed for this step.
(5) O-Succinyl-L-homoserine <=> L-Cystathionine. Reaction R03260. No gene is listed for this step.
(6) From the product of step 3: L-Homoserine <=> O-Phospho-L-homoserine. Reaction R01771 (gbs1186), as in step 4 of module M00018.
(7) O-Phospho-L-homoserine <=> L-Cystathionine. Reaction R13363. No gene is listed for this step.
(8) L-Cystathionine <=> L-Homocysteine. L-Cystathionine + H2O <=> L-Homocysteine + Ammonia + Pyruvate (R01286, EC 4.4.1.13). Catalysed by cysteine-S-conjugate beta-lyase: gbs1636.
(9) L-Homocysteine <=> L-Methionine. 5-Methyltetrahydrofolate + L-Homocysteine <=> Tetrahydrofolate + L-Methionine (R00946, EC 2.1.1.13). Catalysed by methionine synthase / methylenetetrahydrofolate reductase (NADH): gbs2004. Alternatively: 5-Methyltetrahydropteroyltri-L-glutamate + L-Homocysteine <=> Tetrahydropteroyltri-L-glutamate + L-Methionine (R04405, EC 2.1.1.14). Catalysed by 5-methyltetrahydropteroyltriglutamate--homocysteine methyltransferase: gbs2005.

Shikimate pathway, phosphoenolpyruvate + erythrose-4P => chorismate (module M00022, partly present)
(1) Phosphoenolpyruvate + D-Erythrose 4-phosphate <=> 2-Dehydro-3-deoxy-D-arabino-heptonate 7-phosphate. Phosphoenolpyruvate + D-Erythrose 4-phosphate + H2O <=> 2-Dehydro-3-deoxy-D-arabino-heptonate 7-phosphate + Orthophosphate (R01826, EC 2.5.1.54). Catalysed by 3-deoxy-7-phosphoheptulonate synthase: gbs1730.
(2) 2-Dehydro-3-deoxy-D-arabino-heptonate 7-phosphate <=> 3-Dehydroquinate. 2-Dehydro-3-deoxy-D-arabino-heptonate 7-phosphate <=> 3-Dehydroquinate + Orthophosphate (R03083, EC 4.2.3.4). Catalysed by 3-dehydroquinate synthase: aroB.
(3) 3-Dehydroquinate <=> 3-Dehydroshikimate. 3-Dehydroquinate <=> 3-Dehydroshikimate + H2O (R03084, EC 4.2.1.10). Catalysed by 3-dehydroquinate dehydratase I: aroD.
(4) 3-Dehydroshikimate <=> Shikimate. Reaction R02413. No gene is listed for this step.
(5) Shikimate <=> Shikimate 3-phosphate. ATP + Shikimate <=> ADP + Shikimate 3-phosphate (R02412, EC 2.7.1.71). Catalysed by shikimate kinase: aroK.
(6) Shikimate 3-phosphate <=> 5-O-(1-Carboxyvinyl)-3-phosphoshikimate. Phosphoenolpyruvate + Shikimate 3-phosphate <=> Orthophosphate + 5-O-(1-Carboxyvinyl)-3-phosphoshikimate (R03460, EC 2.5.1.19). Catalysed by 3-phosphoshikimate 1-carboxyvinyltransferase: aroA.
(7) 5-O-(1-Carboxyvinyl)-3-phosphoshikimate <=> Chorismate. 5-O-(1-Carboxyvinyl)-3-phosphoshikimate <=> Chorismate + Orthophosphate (R01714, EC 4.2.3.5). Catalysed by chorismate synthase: aroC.

De novo pyrimidine biosynthesis, glutamine (+ PRPP) => UMP (module M00051, partly present)
(1) L-Glutamine <=> Carbamoyl phosphate. 2 ATP + L-Glutamine + HCO3- + H2O <=> 2 ADP + Orthophosphate + L-Glutamate + Carbamoyl phosphate (R00575, EC 6.3.5.5). Catalysed by carbamoyl-phosphate synthase large subunit: gbs1077, gbs1432; carbamoyl-phosphate synthase small subunit: gbs1078, gbs1433.
(2) Carbamoyl phosphate <=> N-Carbamoyl-L-aspartate. Carbamoyl phosphate + L-Aspartate <=> Orthophosphate + N-Carbamoyl-L-aspartate (R01397, EC 2.1.3.2). Catalysed by aspartate carbamoyltransferase catalytic subunit: gbs1079.
(3) N-Carbamoyl-L-aspartate <=> (S)-Dihydroorotate. (S)-Dihydroorotate + H2O <=> N-Carbamoyl-L-aspartate (R01993, EC 3.5.2.3). Catalysed by dihydroorotase: pyrC.
(4) (S)-Dihydroorotate <=> Orotate. (S)-Dihydroorotate + Fumarate <=> Orotate + Succinate (R01867, EC 1.3.98.1). Catalysed by dihydroorotate dehydrogenase (fumarate): gbs0553.
(5) Orotate + 5-Phospho-alpha-D-ribose 1-diphosphate <=> Orotidine 5'-phosphate. Orotidine 5'-phosphate + Diphosphate <=> Orotate + 5-Phospho-alpha-D-ribose 1-diphosphate (R01870, EC 2.4.2.10). Catalysed by orotate phosphoribosyltransferase: pyrE.
(6) Orotidine 5'-phosphate <=> UMP. Orotidine 5'-phosphate <=> UMP + CO2 (R00965, EC 4.1.1.23). Catalysed by orotidine-5'-phosphate decarboxylase: pyrF.

Pimeloyl-ACP biosynthesis, BioC-BioH pathway, malonyl-ACP => pimeloyl-ACP (module M00572, partly present)
(1) Malonyl-[acyl-carrier protein] <=> Malonyl-[acp] methyl ester. Reaction R09543. No gene is listed for this step.
(2) Malonyl-[acp] methyl ester <=> 3-Ketoglutaryl-[acp] methyl ester. Malonyl-[acp] methyl ester + Malonyl-[acyl-carrier protein] <=> 3-Ketoglutaryl-[acp] methyl ester + CO2 + Acyl-carrier protein (R10115, EC 2.3.1.179). Catalysed by 3-oxoacyl-[acyl-carrier-protein] synthase II: gbs0336.
(3) 3-Ketoglutaryl-[acp] methyl ester <=> 3-Hydroxyglutaryl-[acp] methyl ester. 3-Ketoglutaryl-[acp] methyl ester + NADPH + H+ <=> 3-Hydroxyglutaryl-[acp] methyl ester + NADP+ (R10116, EC 1.1.1.100). Catalysed by 3-oxoacyl-[acyl-carrier protein] reductase: gbs0335, gbs1600.
(4) 3-Hydroxyglutaryl-[acp] methyl ester <=> Enoylglutaryl-[acp] methyl ester. 3-Hydroxyglutaryl-[acp] methyl ester <=> Enoylglutaryl-[acp] methyl ester + H2O (R10117, EC 4.2.1.59). Catalysed by 3-hydroxyacyl-[acyl-carrier-protein] dehydratase: gbs0338, gbs0648.
(5) Enoylglutaryl-[acp] methyl ester <=> Glutaryl-[acp] methyl ester. Reaction R10118. No gene is listed for this step.
(6) Glutaryl-[acp] methyl ester <=> 3-Ketopimeloyl-[acp] methyl ester. Glutaryl-[acp] methyl ester + Malonyl-[acyl-carrier protein] <=> 3-Ketopimeloyl-[acp] methyl ester + CO2 + Acyl-carrier protein (R10119, EC 2.3.1.179). Catalysed by 3-oxoacyl-[acyl-carrier-protein] synthase II: gbs0336.
(7) 3-Ketopimeloyl-[acp] methyl ester <=> 3-Hydroxypimeloyl-[acp] methyl ester. 3-Ketopimeloyl-[acp] methyl ester + NADPH + H+ <=> 3-Hydroxypimeloyl-[acp] methyl ester + NADP+ (R10120, EC 1.1.1.100). Catalysed by 3-oxoacyl-[acyl-carrier protein] reductase: gbs0335, gbs1600.
(8) 3-Hydroxypimeloyl-[acp] methyl ester <=> Enoylpimeloyl-[acp] methyl ester. 3-Hydroxypimeloyl-[acp] methyl ester <=> Enoylpimeloyl-[acp] methyl ester + H2O (R10121, EC 4.2.1.59). Catalysed by 3-hydroxyacyl-[acyl-carrier-protein] dehydratase: gbs0338, gbs0648.
(9) Enoylpimeloyl-[acp] methyl ester <=> Pimeloyl-[acyl-carrier protein] methyl ester. Reaction R10122. No gene is listed for this step.
(10) Pimeloyl-[acyl-carrier protein] methyl ester <=> Pimeloyl-[acyl-carrier protein]. Reaction R09725. No gene is listed for this step.

C5 isoprenoid biosynthesis, mevalonate pathway (module M00095, partly present)
(1) Acetyl-CoA <=> Acetoacetyl-CoA. Reaction R00238. No gene is listed for this step.
(2) Acetoacetyl-CoA + Acetyl-CoA <=> (S)-3-Hydroxy-3-methylglutaryl-CoA. (S)-3-Hydroxy-3-methylglutaryl-CoA + CoA <=> Acetyl-CoA + H2O + Acetoacetyl-CoA (R01978, EC 2.3.3.10). Catalysed by hydroxymethylglutaryl-CoA synthase: gbs1386.
(3) (S)-3-Hydroxy-3-methylglutaryl-CoA <=> (R)-Mevalonate. Reaction R02082. No gene is listed for this step.
(4) (R)-Mevalonate <=> (R)-5-Phosphomevalonate. ATP + (R)-Mevalonate <=> ADP + (R)-5-Phosphomevalonate (R02245, EC 2.7.1.36). Catalysed by mevalonate kinase: gbs1396.
(5) (R)-5-Phosphomevalonate <=> (R)-5-Diphosphomevalonate. ATP + (R)-5-Phosphomevalonate <=> ADP + (R)-5-Diphosphomevalonate (R03245, EC 2.7.4.2). Catalysed by phosphomevalonate kinase: gbs1394.
(6) (R)-5-Diphosphomevalonate <=> Isopentenyl diphosphate. ATP + (R)-5-Diphosphomevalonate <=> ADP + Orthophosphate + Isopentenyl diphosphate + CO2 (R01121, EC 4.1.1.33). Catalysed by diphosphomevalonate decarboxylase: gbs1395.
(7) Isopentenyl diphosphate <=> Dimethylallyl diphosphate (R01123, EC 5.3.3.2). Catalysed by isopentenyl-diphosphate Delta-isomerase: gbs1393.

Glucuronate degradation, glucuronate => pyruvate + glyceraldehyde-3P (module M00061, partly present)
(1) D-Glucuronate <=> D-Fructuronate (R01482, EC 5.3.1.12). Catalysed by glucuronate isomerase: gbs0674.
(2) D-Fructuronate <=> D-Mannonate. Reaction R02454. No gene is listed for this step.
(3) D-Mannonate <=> 2-Dehydro-3-deoxy-D-gluconate. D-Mannonate <=> 2-Dehydro-3-deoxy-D-gluconate + H2O (R05606, EC 4.2.1.8). Catalysed by mannonate dehydratase: gbs0675.
(4) 2-Dehydro-3-deoxy-D-gluconate <=> 2-Dehydro-3-deoxy-6-phospho-D-gluconate. ATP + 2-Dehydro-3-deoxy-D-gluconate <=> ADP + 2-Dehydro-3-deoxy-6-phospho-D-gluconate (R01541, EC 2.7.1.45). Catalysed by 2-dehydro-3-deoxygluconokinase: gbs0670, gbs1893.
(5) 2-Dehydro-3-deoxy-6-phospho-D-gluconate <=> Pyruvate + D-Glyceraldehyde 3-phosphate. 2-Dehydro-3-deoxy-6-phospho-D-gluconate <=> D-Glyceraldehyde 3-phosphate + Pyruvate (R05605, EC 4.1.2.14). Catalysed by 2-dehydro-3-deoxyphosphogluconate aldolase / (4S)-4-hydroxy-2-oxoglutarate aldolase: gbs0673, gbs1894.

Adenine ribonucleotide degradation, AMP => Urate (module M00958, partly present)
(1) AMP <=> IMP. Reaction R00181. No gene is listed for this step.
(2) IMP <=> Inosine. IMP + H2O <=> Inosine + Orthophosphate (R01126, EC 3.1.3.5). Catalysed by 5'-nucleotidase: gbs1403.
(3) From the substrate of step 1: AMP <=> Adenosine. AMP + H2O <=> Adenosine + Orthophosphate (R00183, EC 3.1.3.5). Catalysed by 5'-nucleotidase: gbs1403.
(4) Adenosine <=> Inosine. Adenosine + H2O <=> Inosine + Ammonia (R01560, EC 3.5.4.4). Catalysed by adenosine deaminase: gbs0583.
(5) Inosine <=> Hypoxanthine. Inosine + Orthophosphate <=> Hypoxanthine + alpha-D-Ribose 1-phosphate (R01863, EC 2.4.2.1). Catalysed by purine-nucleoside phosphorylase: gbs1253; purine-nucleoside phosphorylase: gbs1251.
(6) Hypoxanthine <=> Xanthine. Reaction R01768 or R01769. No gene is listed for this step.
(7) Xanthine <=> Urate. Reaction R02103 or R02107. No gene is listed for this step.

Cysteine biosynthesis, methionine => cysteine (module M00609, partly present)
(1) L-Methionine <=> S-Adenosyl-L-methionine. Orthophosphate + Diphosphate + S-Adenosyl-L-methionine <=> ATP + L-Methionine + H2O (R00177, EC 2.5.1.6). Catalysed by S-adenosylmethionine synthetase: metK.
(2) S-Adenosyl-L-methionine <=> S-Adenosyl-L-homocysteine. Reaction R10404. No gene is listed for this step.
(3) S-Adenosyl-L-homocysteine <=> S-Ribosyl-L-homocysteine. S-Adenosyl-L-homocysteine + H2O <=> S-Ribosyl-L-homocysteine + Adenine (R00194, EC 3.2.2.9). Catalysed by adenosylhomocysteine nucleosidase: gbs1591.
(4) S-Ribosyl-L-homocysteine <=> L-Homocysteine. S-Ribosyl-L-homocysteine <=> (S)-4,5-Dihydroxypentane-2,3-dione + L-Homocysteine (R01291, EC 4.4.1.21). Catalysed by S-ribosylhomocysteine lyase: gbs0294.
(5) L-Homocysteine <=> L-Cystathionine. Reaction R10305. No gene is listed for this step.
(6) L-Cystathionine <=> L-Cysteine. Reaction R01001. No gene is listed for this step.

Glutathione biosynthesis, glutamate => glutathione (module M00118, partly present)
(1) L-Glutamate <=> gamma-L-Glutamyl-L-cysteine. ATP + L-Glutamate + L-Cysteine <=> ADP + Orthophosphate + gamma-L-Glutamyl-L-cysteine (R00894, EC 6.3.2.2). Catalysed by glutamate---cysteine ligase: gbs1862.
(2) gamma-L-Glutamyl-L-cysteine <=> Glutathione. ATP + gamma-L-Glutamyl-L-cysteine + Glycine <=> ADP + Orthophosphate + Glutathione (R00497, EC 6.3.2.3). Catalysed by glutamate---cysteine ligase / glutathione synthase: gbs1862.

C4-dicarboxylic acid cycle, NADP - malic enzyme type (module M00172, partly present)
(1) Phosphoenolpyruvate <=> Oxaloacetate. Orthophosphate + Oxaloacetate <=> H2O + Phosphoenolpyruvate + CO2 (R00345, EC 4.1.1.31). Catalysed by phosphoenolpyruvate carboxylase: gbs0780.
(2) Oxaloacetate <=> (S)-Malate. Reaction R00343. No gene is listed for this step.
(3) (S)-Malate <=> Pyruvate + CO2. Reaction R00216. No gene is listed for this step.
(4) Pyruvate <=> Phosphoenolpyruvate. ATP + Pyruvate + Orthophosphate <=> AMP + Phosphoenolpyruvate + Diphosphate (R00206, EC 2.7.9.1). Catalysed by pyruvate, orthophosphate dikinase: gbs1714.

Guanine ribonucleotide degradation, GMP => Urate (module M00959, partly present)
(1) GMP <=> Guanosine. GMP + H2O <=> Guanosine + Orthophosphate (R01227, EC 3.1.3.5). Catalysed by 5'-nucleotidase: gbs1403.
(2) Guanosine <=> Guanine. Guanosine + Orthophosphate <=> Guanine + alpha-D-Ribose 1-phosphate (R02147, EC 2.4.2.1). Catalysed by purine-nucleoside phosphorylase: gbs1253; purine-nucleoside phosphorylase: gbs1251.
(3) Guanine <=> Xanthine. Reaction R01676. No gene is listed for this step.
(4) Xanthine <=> Urate. Reaction R02103 or R02107. No gene is listed for this step.

GDP-Man biosynthesis, Fru-6P => GDP-Man (module M01000, partly present)
(1) D-Fructose 6-phosphate <=> D-Mannose 6-phosphate. D-Mannose 6-phosphate <=> D-Fructose 6-phosphate (R00772, EC 5.3.1.8). Catalysed by mannose-6-phosphate isomerase: gbs1732.
(2) D-Mannose 6-phosphate <=> D-Mannose 1-phosphate (R01818, EC 5.4.2.8). Catalysed by phosphomannomutase: gbs0539.
(3) D-Mannose 1-phosphate <=> GDP-mannose. Reaction R00885. No gene is listed for this step.

Further reactions
* (S)-3-Hydroxyhexadecanoyl-CoA <=> 3-Oxopalmitoyl-CoA. (S)-3-Hydroxyhexadecanoyl-CoA + NAD+ <=> 3-Oxopalmitoyl-CoA + NADH + H+ (R04737, EC 1.1.1.35). Catalysed by 3-hydroxyacyl-CoA dehydrogenase: gbs1717.
* (S)-3-Hydroxytetradecanoyl-CoA <=> 3-Oxotetradecanoyl-CoA. (S)-3-Hydroxytetradecanoyl-CoA + NAD+ <=> 3-Oxotetradecanoyl-CoA + NADH (R04739, EC 1.1.1.35). Catalysed by 3-hydroxyacyl-CoA dehydrogenase: gbs1717.
* (S)-3-Hydroxydodecanoyl-CoA <=> 3-Oxododecanoyl-CoA. (S)-3-Hydroxydodecanoyl-CoA + NAD+ <=> 3-Oxododecanoyl-CoA + NADH + H+ (R04741, EC 1.1.1.35). Catalysed by 3-hydroxyacyl-CoA dehydrogenase: gbs1717.
* (S)-Hydroxydecanoyl-CoA <=> 3-Oxodecanoyl-CoA. (S)-Hydroxydecanoyl-CoA + NAD+ <=> 3-Oxodecanoyl-CoA + NADH + H+ (R04743, EC 1.1.1.35). Catalysed by 3-hydroxyacyl-CoA dehydrogenase: gbs1717.
* (S)-3-Hydroxyoctanoyl-CoA <=> 3-Oxooctanoyl-CoA. (S)-3-Hydroxyoctanoyl-CoA + NAD+ <=> 3-Oxooctanoyl-CoA + NADH + H+ (R04745, EC 1.1.1.35). Catalysed by 3-hydroxyacyl-CoA dehydrogenase: gbs1717.
* (S)-Hydroxyhexanoyl-CoA <=> 3-Oxohexanoyl-CoA. (S)-Hydroxyhexanoyl-CoA + NAD+ <=> 3-Oxohexanoyl-CoA + NADH + H+ (R04748, EC 1.1.1.35). Catalysed by 3-hydroxyacyl-CoA dehydrogenase: gbs1717.
* (S)-3-Hydroxybutanoyl-CoA <=> Acetoacetyl-CoA. (S)-3-Hydroxybutanoyl-CoA + NAD+ <=> Acetoacetyl-CoA + NADH + H+ (R01975, EC 1.1.1.35). Catalysed by 3-hydroxyacyl-CoA dehydrogenase: gbs1717.
* 3-Oxopropanoate <=> 3-Hydroxypropanoate. 3-Hydroxypropanoate + NADP+ <=> 3-Oxopropanoate + NADPH + H+ (R09289, EC 1.1.1.-). Catalysed by 3-hydroxy acid dehydrogenase / malonic semialdehyde reductase: gbs1158.
* Catechol <=> 2-Hydroxymuconate semialdehyde. Catechol + Oxygen <=> 2-Hydroxymuconate semialdehyde (R00816, EC 1.13.11.2). Catalysed by catechol 2,3-dioxygenase: gbs2035.
* 2-Hydroxymuconate <=> gamma-Oxalocrotonate (R03966, EC 5.3.2.6). Catalysed by 4-oxalocrotonate tautomerase: gbs1111.
* Acetaldehyde <=> Acetyl-CoA. Acetaldehyde + CoA + NAD+ <=> Acetyl-CoA + NADH + H+ (R00228, EC 1.2.1.10). Catalysed by acetaldehyde dehydrogenase / alcohol dehydrogenase: gbs0053.
* 4-Methylcatechol <=> 2-Hydroxy-5-methyl-cis,cis-muconic semialdehyde. 4-Methylcatechol + Oxygen <=> 2-Hydroxy-5-methyl-cis,cis-muconic semialdehyde (R05295, EC 1.13.11.2). Catalysed by catechol 2,3-dioxygenase: gbs2035.
* 2-Hydroxy-5-methyl-cis,cis-muconate <=> 2-Oxo-5-methyl-cis-muconate (R05389, EC 5.3.2.6). Catalysed by 4-oxalocrotonate tautomerase: gbs1111.
* 2-Oxoglutarate <=> L-Glutamate. L-Glutamate + NADP+ + H2O <=> 2-Oxoglutarate + Ammonia + NADPH + H+ (R00248, EC 1.4.1.4). Catalysed by glutamate dehydrogenase (NADP+): gbs1405.
* 5'-Methylthioadenosine <=> 5-Methylthio-D-ribose. 5'-Methylthioadenosine + H2O <=> Adenine + 5-Methylthio-D-ribose (R01401, EC 3.2.2.9). Catalysed by adenosylhomocysteine nucleosidase: gbs1591.
* Pyruvate <=> (S)-2-Acetolactate. (S)-2-Acetolactate + CO2 <=> 2 Pyruvate (R00226, EC 2.2.1.6). Catalysed by acetolactate synthase I/II/III large subunit: gbs1265.
* 3-Methyl-2-oxobutanoic acid <=> L-Valine. L-Valine + 2-Oxoglutarate <=> 3-Methyl-2-oxobutanoic acid + L-Glutamate (R01214, EC 2.6.1.42). Catalysed by branched-chain amino acid aminotransferase: gbs1227.
* 2-Oxobutanoate <=> (S)-2-Aceto-2-hydroxybutanoate. Pyruvate + 2-Oxobutanoate <=> (S)-2-Aceto-2-hydroxybutanoate + CO2 (R08648, EC 2.2.1.6). Catalysed by acetolactate synthase I/II/III large subunit: gbs1265.
* (S)-3-Methyl-2-oxopentanoic acid <=> L-Isoleucine. L-Isoleucine + 2-Oxoglutarate <=> (S)-3-Methyl-2-oxopentanoic acid + L-Glutamate (R02199, EC 2.6.1.42). Catalysed by branched-chain amino acid aminotransferase: gbs1227.
* 5-Oxopentanoate <=> Glutarate. 5-Oxopentanoate + NAD+ + H2O <=> Glutarate + NADH + H+ (R02401, EC 1.2.1.20). Catalysed by succinate-semialdehyde dehydrogenase / glutarate-semialdehyde dehydrogenase: gbs1192.
* L-Histidinol phosphate <=> L-Histidinol. L-Histidinol phosphate + H2O <=> L-Histidinol + Orthophosphate (R03013, EC 3.1.3.15). Catalysed by histidinol-phosphatase (PHP family): gbs1289.
* D-Glycerate <=> 2-Phospho-D-glycerate. D-Glycerate + ATP <=> 2-Phospho-D-glycerate + ADP (R08572, EC 2.7.1.165). Catalysed by glycerate 2-kinase: gbs0813.
* alpha-D-Glucose 6-phosphate <=> beta-D-Glucose 6-phosphate (R02739, EC 5.3.1.9). Catalysed by glucose-6-phosphate isomerase: pgi.
* L-Glutamate <=> L-Glutamyl-tRNA(Glu). tRNA(Glu) + L-Glutamate + ATP <=> L-Glutamyl-tRNA(Glu) + Diphosphate + AMP (R05578, EC 6.1.1.24). Catalysed by nondiscriminating glutamyl-tRNA synthetase: gbs0112.
* Glycine <=> Ammonia. Glycine + Tetrahydrofolate + NAD+ <=> 5,10-Methylenetetrahydrofolate + Ammonia + CO2 + NADH + H+ (R01221, EC 1.4.1.27). Catalysed by dihydrolipoyl dehydrogenase: gbs0898.
* Uridine <=> alpha-D-Ribose 1-phosphate. Uridine + Orthophosphate <=> Uracil + alpha-D-Ribose 1-phosphate (R01876, EC 2.4.2.3). Catalysed by uridine phosphorylase: gbs2026.
* Adenylyl-[sulfur-carrier protein] <=> Thiocarboxy-[sulfur-carrier protein]. [Enzyme]-S-sulfanylcysteine + Adenylyl-[sulfur-carrier protein] + Reduced acceptor <=> AMP + Thiocarboxy-[sulfur-carrier protein] + [Enzyme]-cysteine + Acceptor (R07461, EC 2.8.1.4). Catalysed by tRNA uracil 4-sulfurtransferase: gbs1442.
* 4-Amino-5-hydroxymethyl-2-methylpyrimidine diphosphate + 2-(2-Carboxy-4-methylthiazol-5-yl)ethyl phosphate <=> Thiamin monophosphate. 4-Amino-5-hydroxymethyl-2-methylpyrimidine diphosphate + 2-(2-Carboxy-4-methylthiazol-5-yl)ethyl phosphate <=> Thiamin monophosphate + Diphosphate + CO2 (R10712, EC 2.5.1.3). Catalysed by thiamine-phosphate pyrophosphorylase: gbs0860.
* 1,4-Dihydroxy-2-naphthoate + all-trans-Polyprenyl diphosphate <=> Demethylmenaquinol. all-trans-Polyprenyl diphosphate + 1,4-Dihydroxy-2-naphthoate <=> Demethylmenaquinol + Diphosphate + CO2 (R10757, EC 2.5.1.74). Catalysed by 1,4-dihydroxy-2-naphthoate polyprenyltransferase: gbs1789.
* N-Acetyl-L-2-amino-6-oxopimelate <=> N6-Acetyl-LL-2,6-diaminoheptanedioate. N6-Acetyl-LL-2,6-diaminoheptanedioate + 2-Oxoglutarate <=> N-Acetyl-L-2-amino-6-oxopimelate + L-Glutamate (R04467, EC 2.6.1.-). Catalysed by aminotransferase: gbs0018.
* beta-D-Glucuronoside <=> D-Glucuronate. H2O + beta-D-Glucuronoside <=> D-Glucuronate + Alcohol (R01478, EC 3.2.1.31). Catalysed by beta-glucuronidase: gbs0671.
* N-Succinyl-LL-2,6-diaminoheptanedioate <=> LL-2,6-Diaminoheptanedioate. N-Succinyl-LL-2,6-diaminoheptanedioate + H2O <=> Succinate + LL-2,6-Diaminoheptanedioate (R02734, EC 3.5.1.18). Catalysed by succinyl-diaminopimelate desuccinylase: gbs1687.
* (GlcA)2 (GlcNAc)1 (S)1 <=> (GlcA)1 (GlcNAc)1 (S)1. G13040 + H2O <=> G09660 + D-Glucuronate (R07818, EC 3.2.1.31). Catalysed by beta-glucuronidase: gbs0671.
* (3S)-3-Hydroxyadipyl-CoA <=> 3-Oxoadipyl-CoA. (3S)-3-Hydroxyadipyl-CoA + NAD+ <=> 3-Oxoadipyl-CoA + NADH + H+ (R06941, EC 1.1.1.157, 1.1.1.35). Catalysed by 3-hydroxyacyl-CoA dehydrogenase: gbs1717.
* Nicotinate D-ribonucleotide <=> Deamino-NAD+. ATP + Nicotinate D-ribonucleotide <=> Diphosphate + Deamino-NAD+ (R03005, EC 2.7.7.18). Catalysed by nicotinate-nucleotide adenylyltransferase: gbs1706.
* Deamino-NAD+ <=> NAD+. ATP + Deamino-NAD+ + Ammonia <=> AMP + Diphosphate + NAD+ (R00189, EC 6.3.1.5). Catalysed by NAD+ synthase: nadE.
* L-Leucine <=> 4-Methyl-2-oxopentanoate. L-Leucine + 2-Oxoglutarate <=> 4-Methyl-2-oxopentanoate + L-Glutamate (R01090, EC 2.6.1.42). Catalysed by branched-chain amino acid aminotransferase: gbs1227.
* Enzyme N6-(dihydrolipoyl)lysine <=> Enzyme N6-(lipoyl)lysine. Enzyme N6-(dihydrolipoyl)lysine + NAD+ <=> Enzyme N6-(lipoyl)lysine + NADH + H+ (R07618, EC 1.8.1.4). Catalysed by dihydrolipoyl dehydrogenase: gbs0898.
* 2-C-Methyl-D-erythritol 4-phosphate <=> 4-(Cytidine 5'-diphospho)-2-C-methyl-D-erythritol. 2-C-Methyl-D-erythritol 4-phosphate + CTP <=> 4-(Cytidine 5'-diphospho)-2-C-methyl-D-erythritol + Diphosphate (R05633, EC 2.7.7.60). Catalysed by 2-C-methyl-D-erythritol 4-phosphate cytidylyltransferase: gbs1487.
